Valine, leucine and isoleucine biosynthesis in Bacteroides thetaiotaomicron (metagenomic species pangenome msp_0011)
Subsystem of Gut microbiome atlas model msp_0011, a genome-scale metabolic model of Bacteroides thetaiotaomicron (metagenomic species pangenome msp_0011). It holds 13 reactions.
The model file names no subsystems; reactions are grouped by the subsystem or pathway that their identifiers have in BiGG, VMH, KEGG or MetaCyc, so a group may be only a fragment of its pathway.

reaction | equation | compartment | EC | gene rule | PMID
rxn00735 | NADH + CO2 + 2-Oxobutyrate <=> NAD + D-erythro-3-Methylmalate | cytosol | 1.1.1.85 | - | -
rxn02751 | H2O + Citraconate <=> D-erythro-3-Methylmalate | cytosol | - | - | -
rxn00902: 3-Carboxy-3-hydroxy-4-methylpentanoate 3-methyl-2-oxobutanoate-lyase | H2O + Acetyl-CoA + 3-Methyl-2-oxobutanoate => CoA + H+ + 2-Isopropylmalate | cytosol | 2.3.3.13, 4.1.3.12 | - | -
rxn02789: 2-Isopropylmalate hydro-lyase | 2-Isopropylmalate <=> H2O + 2-Isopropylmaleate | cytosol | 4.2.1.33 | - | -
rxn02811: 3-Isopropylmalate hydro-lyase | 3-Isopropylmalate <=> H2O + 2-Isopropylmaleate | cytosol | 4.2.1.33 | - | -
rxn03062: 3-Isopropylmalate:NAD+ oxidoreductase | NAD + 3-Isopropylmalate <=> NADH + H+ + 2-isopropyl-3-oxosuccinate | cytosol | 1.1.1.85 | - | -
rxn03068: (R)-2,3-Dihydroxy-3-methylbutanoate:NADP+ oxidoreductase | NADPH + H+ + 2-Oxo-3-hydroxyisovalerate => NADP + 2,3-Dihydroxy-isovalerate | cytosol | 1.1.1.86 | - | -
rxn05109 | H2O + Pyruvate + Acetyl-CoA => CoA + H+ + D-Citramalate | cytosol | 2.3.3.-, 2.3.1.182 | - | -
rxn02749: (R)-2-Methylmalate hydro-lyase | D-Citramalate <=> H2O + Citraconate | cytosol | 4.2.1.35 | - | -
rxn08043: 2-aceto-2-hydroxybutanoate synthase | Pyruvate + H+ + 2-Oxobutyrate => CO2 + 2-Aceto-2-hydroxybutanoate | cytosol | 4.1.3.18 | - | -
rxn03436: (S)-2-Aceto-2-hydroxybutanoate:NADP+ oxidoreductase (isomerizing) | 2-Aceto-2-hydroxybutanoate <=> (R)-3-Hydroxy-3-methyl-2-oxopentanoate | cytosol | 1.1.1.86, 5.4.99.3 | - | -
rxn03435: (R)-2,3-Dihydroxy-3-methylpentanoate:NADP+ oxidoreductase | NADPH + H+ + (R)-3-Hydroxy-3-methyl-2-oxopentanoate => NADP + 2,3-Dihydroxy-3-methylvalerate | cytosol | 1.1.1.86 | - | -
rxn03437: (R)-2,3-Dihydroxy-3-methylpentanoate hydro-lyase | 2,3-Dihydroxy-3-methylvalerate => H2O + 3MOP | cytosol | 4.2.1.9 | - | -